# Selenocompound metabolism - Corynebacterium diphtheriae NCTC 13129
KEGG pathway cdi00450
Organism: Corynebacterium diphtheriae NCTC 13129 (Prokaryotes > Bacteria > Actinomycetota > Corynebacterium)
The steps and any description are KEGG's general ones. This genome's genes are matched to them by orthology.
Class: Metabolism > Metabolism of other amino acids

Reactions:
* L-Selenocysteine => L-Alanine + Hydrogen selenide. L-Selenocysteine + Reduced acceptor <=> Hydrogen selenide + L-Alanine + Acceptor (R03599, EC 4.4.1.16). Catalysed by cysteine desulfurase / selenocysteine lyase: csd (DIP1292).
* L-Selenocystathionine => Selenohomocysteine. L-Selenocystathionine + H2O <=> Selenohomocysteine + Ammonia + Pyruvate (R04941, EC 4.4.1.13). Catalysed by cysteine-S-conjugate beta-lyase: aecD (DIP1736).
* Selenohomocysteine => L-Selenomethionine. Selenohomocysteine + 5-Methyltetrahydropteroyltri-L-glutamate <=> L-Selenomethionine + Tetrahydropteroyltri-L-glutamate (R09365, EC 2.1.1.13). Catalysed by 5-methyltetrahydrofolate--homocysteine methyltransferase: metH (DIP1259).
* L-Selenomethionine => Selenomethionyl-tRNA(Met). ATP + L-Selenomethionine + tRNA(Met) <=> AMP + Diphosphate + Selenomethionyl-tRNA(Met) (R04773, EC 6.1.1.10). Catalysed by methionyl-tRNA synthetase: metG (DIP0872).
* Selenite => Hydrogen selenide. Hydrogen selenide + 3 NADP+ + 3 H2O <=> Selenite + 3 NADPH + 5 H+ (R03596, EC 1.8.1.9). Catalysed by thioredoxin reductase (NADPH): trxB (DIP2373).
* Methylselenic acid => Methaneselenol. 2 NADPH + 2 H+ + Methylselenic acid <=> 2 NADP+ + 2 H2O + Methaneselenol (R09372, EC 1.8.1.9). Catalysed by thioredoxin reductase (NADPH): trxB.
